Pathway: Vitamin B6 metabolism - Streptomyces sp. SCPE 10
KEGG pathway stsc00750
Organism: Streptomyces sp. SCPE 10
Derived from the reference map by orthology, which does not show that the pathway is active here.
Only part of this genome's gene assignments is listed here.
Class: Metabolism > Metabolism of cofactors and vitamins

Reactions
* D-Ribose 5-phosphate + D-Glyceraldehyde 3-phosphate + L-Glutamine => Pyridoxal phosphate. D-Ribose 5-phosphate + D-Glyceraldehyde 3-phosphate + L-Glutamine <=> Pyridoxal phosphate + L-Glutamate + 3 H2O + Orthophosphate (R10089, EC 4.3.3.6). Catalysed by pyridoxal 5'-phosphate synthase pdxS subunit: pdxS (ACSP97_07565).
